filtered-Reactions.tbl (DriesClose/Validation-PaRMMoSaHN): NAD de novo biosynthesis I (from aspartate)
Organism: an organism or community that the file does not name
3 reactions and 2 genes.

1. ATP:nicotinamide-nucleotide adenylyltransferase, EC 2.7.7.18
   ATP + Nicotinamide ribonucleotide <-> PPi + NAD  (cytosol)
   Genes: KDHFCO_07675
   KEGG R00137; MetaNetX MNXR95841

2. ATP:nicotinamide-nucleotide adenylyltransferase, EC 2.7.7.18
   ATP + Nicotinate ribonucleotide <-> PPi + Deamido-NAD  (cytosol)
   Genes: KDHFCO_07675
   KEGG R03005; MetaNetX MNXR101978

3. deamido-NAD+:ammonia ligase (AMP-forming), EC 6.3.1.5
   ATP + NH3 + Deamido-NAD -> PPi + 2 H+ + NAD + AMP  (cytosol)
   Genes: KDHFCO_07655
   KEGG R00189; MetaNetX MNXR101897

Genes: KDHFCO_07675, KDHFCO_07655